# Cardiolipin Biosynthesis CL(i-15:0/i-16:0/i-22:0/24:0) (PW604640)

Organism: Bos taurus
Category: Metabolic
Propagated by homology from PW466420

## Description
Cardiolipin (CL) is an important component of the inner mitochondrial membrane where it constitutes about 20% of the total lipid composition. It is essential for the optimal function of numerous enzymes that are involved in mitochondrial energy metabolism (Wikipedia). Cardiolipin biosynthesis occurs mainly in the mitochondria, but there also exists an alternative synthesis route for CDP-diacylglycerol that takes place in the endoplasmic reticulum. This second route may supplement this pathway. All membrane-localized enzymes are coloured dark green in the image. First, dihydroxyacetone phosphate (or glycerone phosphate) from glycolysis is used by the cytosolic enzyme glycerol-3-phosphate dehydrogenase [NAD(+)] to synthesize sn-glycerol 3-phosphate. Second, the mitochondrial outer membrane enzyme glycerol-3-phosphate acyltransferase esterifies an acyl-group to the sn-1 position of sn-glycerol 3-phosphate to form 1-acyl-sn-glycerol 3-phosphate (lysophosphatidic acid or LPA). Third, the enzyme 1-acyl-sn-glycerol-3-phosphate acyltransferase converts LPA into phosphatidic acid (PA or 1,2-diacyl-sn-glycerol 3-phosphate) by esterifying an acyl-group to the sn-2 position of the glycerol backbone. PA is then transferred to the inner mitochondrial membrane to continue cardiolipin synthesis. Fourth, magnesium-dependent phosphatidate cytidylyltransferase catalyzes the conversion of PA into CDP-diacylglycerol. Fifth, CDP-diacylglycerol--glycerol-3-phosphate 3-phosphatidyltransferase synthesizes phosphatidylglycerophosphate (PGP). Sixth, phosphatidylglycerophosphatase and protein-tyrosine phosphatase dephosphorylates PGP to form phosphatidylglycerol (PG). Last, cardiolipin synthase catalyzes the synthesis of cardiolipin by transferring a phosphatidyl group from a second CDP-diacylglycerol to PG. It requires a divalent metal cation cofactor.

## Reactions among these elements
1. Dihydroxyacetone phosphate + NADH => Glycerol 3-phosphate + NAD; catalyst: Glycerol-3-phosphate dehydrogenase [NAD(+)], cytoplasmic (GPD1)
2. Isopentadecanoyl-CoA + Glycerol 3-phosphate => Coenzyme A + LysoPA(i-15:0/0:0); catalyst: Glycerol-3-phosphate acyltransferase

## Proteins
Glycerol-3-phosphate dehydrogenase [NAD(+)], cytoplasmic (GPD1, Q5EA88); Glycerol-3-phosphate dehydrogenase [NAD(+)], cytoplasmic (GPD1, Q2HJE6); Phosphatidate cytidylyltransferase 2 (CDS2, A0JNC1); CDP-diacylglycerol--glycerol-3-phosphate 3-phosphatidyltransferase, mitochondrial (PGS1, Q2KJ28); Glycerol-3-phosphate acyltransferase; 1-Acyl-sn-glycerol-3-phosphate acyltransferase epsilon; Phosphatidylglycerophosphatase and protein-tyrosine phosphatase 1; Cardiolipin synthase

## Genes in the diagram
GPAM, AGPAT4, PTPMT1, CRLS1

## Metabolites
CDP-DG(i-15:0/i-16:0); Coenzyme A; Cytidine monophosphate; Cytidine triphosphate; Dihydroxyacetone phosphate; Glycerol 3-phosphate; Hydrogen Ion; Isohexadecanoyl-CoA; Isopentadecanoyl-CoA; LysoPA(i-15:0/0:0); NAD; NADH; PG(16:0/16:0); Phosphate; Pyrophosphate; Water